Lactobacillus crispatus strain UMNLC22 (Tjmoutinho/Lactobacillus): Vitamin B6 metabolism
Organism: Lactobacillus crispatus
6 reactions and 4 genes.
The model file names no subsystems; reactions are grouped by the subsystem or pathway that their identifiers have in BiGG, VMH, KEGG or MetaCyc, so a group may be only a fragment of its pathway.

reaction | equation | compartment | EC | gene rule | PMID
rxn01331_c: D-erythrose 4-phosphate:NAD+ oxidoreductase | H2O + NAD + D-Erythrose4-phosphate => NADH + 2 H+ + 4-Phosphoerythronate | cytosol | 1.2.1.72 | 47770__SBML_DOTVSBML_DOT__peg_._84 | -
rxn00124_c: ATP:pyridoxal 5'-phosphotransferase | ATP + Pyridoxal <=> ADP + Pyridoxal phosphate + H+ | cytosol | 2.7.1.35 | 47770__SBML_DOTVSBML_DOT__peg_._689 or 47770__SBML_DOTVSBML_DOT__peg_._1511 | -
rxn03446_c: O-Phospho-4-hydroxy-L-threonine phospho-lyase (adding water) | H2O + 4-(Phosphonooxy)-threonine => Phosphate + 4-Hydroxy-L-threonine | cytosol | 4.2.3.1 | 47770__SBML_DOTVSBML_DOT__peg_._1513 | -
rxn01396_c: ATP:pyridoxine 5'-phosphotransferase | ATP + Pyridoxol <=> ADP + H+ + Pyridoxine phosphate | cytosol | 2.7.1.-, 2.7.1.35 | 47770__SBML_DOTVSBML_DOT__peg_._689 or 47770__SBML_DOTVSBML_DOT__peg_._1511 | -
rxn01807_c: ATP:pyridoxal 5'-phosphotransferase | ATP + PM <=> ADP + H+ + Pyridoxamine phosphate | cytosol | 2.7.1.35 | 47770__SBML_DOTVSBML_DOT__peg_._689 or 47770__SBML_DOTVSBML_DOT__peg_._1511 | -
rxn05144_c: Pyridoxal 5-phosphate synthase | L-Glutamine + Glyceraldehyde3-phosphate + D-Ribulose5-phosphate => 3 H2O + Phosphate + Pyridoxal phosphate + L-Glutamate + H+ | cytosol | - | - | -